One subsystem of Bacteroides_ovatus (ChildrenGutMicrobialGEMs), a genome-scale metabolic model of Bacteroides ovatus: 7 reactions.

1. dTTP:alpha-D-glucose-1-phosphate thymidylyltransferase, EC 2.7.7.24
   TTP + Glucose-1-phosphate ⇌ dTDPglucose + PPi  (cyrosol)

2. dTDPglucose 4,6-hydro-lyase, EC 4.2.1.46
   dTDPglucose → H2O + dTDP-4-oxo-6-deoxy-D-glucose  (cyrosol)

3. dTDP-4-dehydro-6-deoxy-D-glucose 3,5-epimerase, EC 5.1.3.13
   dTDP-4-oxo-6-deoxy-D-glucose ⇌ dTDP-4-oxo-L-rhamnose  (cyrosol)

4. dTDP-6-deoxy-L-mannose:NADP+ 4-oxidoreductase, EC 1.1.1.133
   NADP + dTDP-rhamnose ⇌ H+ + NADPH + dTDP-4-oxo-L-rhamnose  (cyrosol)

5. 1D-myo-Inositol 3-phosphate phosphahydrolase, EC 3.1.3.25
   H2O + Inositol 3-phosphate → H+ + Phosphate + L-Inositol  (cyrosol)

6. myo-Inositol:NAD+ 2-oxidoreductase, EC 1.1.1.18
   L-Inositol + NAD ⇌ H+ + NADH + 2-Inosose  (cyrosol)

7. ATP:D-glucose 6-phosphotransferase, EC 2.7.1.1
   ATP + D-Glucose ⇌ ADP + D-glucose-6-phosphate  (cyrosol)

Subsystem: Streptomycin biosynthesis